Biosynthesis of amino acids - Streptomyces albidicamelliae
KEGG pathway sabd01230
Organism: Streptomyces albidicamelliae (Prokaryotes > Bacteria > Actinomycetota > Streptomyces)
The steps and any description are KEGG's general ones. This genome's genes are matched to them by orthology.
Only part of this genome's gene assignments is listed here.
Class: Pathway map

This map presents a modular architecture of the biosynthesis pathways of twenty amino acids, which may be viewed as consisting of the core part and its extensions. The core part is the KEGG module for conversion of three-carbon compounds from glyceraldehyde-3P to pyruvate, together with the pathways around serine and glycine. This KEGG module is the most conserved one in the KEGG MODULE database and is found in almost all the completely sequenced genomes. The extensions are the pathways containing the reaction modules RM001, RM033, RM032, and RM002 for biosynthesis of branched-chain amino acids (left) and basic amino acids (bottom), and the pathways for biosynthesis of histidine and aromatic amino acids (top right). It is interesting to note that the so-called essential amino acids that cannot be synthesized in human and other organisms generally appear in these extensions. Furthermore, the bottom extension of basic amino acids appears to be most divergent containing multiple pathways for lysine biosynthesis and multiple gene sets for arginine biosynthesis.

## Valine/isoleucine biosynthesis, pyruvate => valine / 2-oxobutanoate => isoleucine (module M00019, complete in this genome)
1) Pyruvate => (S)-2-Acetolactate. (S)-2-Acetolactate + CO2 <=> 2 Pyruvate (R00226, EC 2.2.1.6). Catalysed by acetolactate synthase I/III small subunit: ilvN (N8I86_26625).
2) (S)-2-Acetolactate <=> 3-Hydroxy-3-methyl-2-oxobutanoic acid (R05071, EC 1.1.1.86). Catalysed by ketol-acid reductoisomerase: ilvC (N8I86_26630).
3) 3-Hydroxy-3-methyl-2-oxobutanoic acid => (R)-2,3-Dihydroxy-3-methylbutanoate. (R)-2,3-Dihydroxy-3-methylbutanoate + NADP+ <=> 3-Hydroxy-3-methyl-2-oxobutanoic acid + NADPH + H+ (R04440, EC 1.1.1.86). Catalysed by ketol-acid reductoisomerase: ilvC.
- Alternative to steps 2-3: (S)-2-Acetolactate => (R)-2,3-Dihydroxy-3-methylbutanoate. (R)-2,3-Dihydroxy-3-methylbutanoate + NADP+ <=> (S)-2-Acetolactate + NADPH + H+ (R04439, EC 1.1.1.86). Catalysed by ketol-acid reductoisomerase: ilvC.
4) (R)-2,3-Dihydroxy-3-methylbutanoate => 3-Methyl-2-oxobutanoic acid. (R)-2,3-Dihydroxy-3-methylbutanoate <=> 3-Methyl-2-oxobutanoic acid + H2O (R04441, EC 4.2.1.9). Catalysed by dihydroxy-acid dehydratase: ilvD (N8I86_18000).
5) 3-Methyl-2-oxobutanoic acid <=> L-Valine. L-Valine + 2-Oxoglutarate <=> 3-Methyl-2-oxobutanoic acid + L-Glutamate (R01214, EC 2.6.1.42). Catalysed by branched-chain amino acid aminotransferase: N8I86_08525.
6) New starting compound: 2-Oxobutanoate => (S)-2-Aceto-2-hydroxybutanoate. Pyruvate + 2-Oxobutanoate <=> (S)-2-Aceto-2-hydroxybutanoate + CO2 (R08648, EC 2.2.1.6). Catalysed by acetolactate synthase I/III small subunit: ilvN.
7) (S)-2-Aceto-2-hydroxybutanoate <=> (R)-3-Hydroxy-3-methyl-2-oxopentanoate (R05069, EC 1.1.1.86). Catalysed by ketol-acid reductoisomerase: ilvC.
8) (R)-3-Hydroxy-3-methyl-2-oxopentanoate => (R)-2,3-Dihydroxy-3-methylpentanoate. (R)-2,3-Dihydroxy-3-methylpentanoate + NADP+ <=> (R)-3-Hydroxy-3-methyl-2-oxopentanoate + NADPH + H+ (R05068, EC 1.1.1.86). Catalysed by ketol-acid reductoisomerase: ilvC.
9) (R)-2,3-Dihydroxy-3-methylpentanoate => (S)-3-Methyl-2-oxopentanoic acid. (R)-2,3-Dihydroxy-3-methylpentanoate <=> (S)-3-Methyl-2-oxopentanoic acid + H2O (R05070, EC 4.2.1.9). Catalysed by dihydroxy-acid dehydratase: ilvD.
10) (S)-3-Methyl-2-oxopentanoic acid <=> L-Isoleucine. L-Isoleucine + 2-Oxoglutarate <=> (S)-3-Methyl-2-oxopentanoic acid + L-Glutamate (R02199, EC 2.6.1.42). Catalysed by branched-chain amino acid aminotransferase: N8I86_08525.

## Lysine biosynthesis, succinyl-DAP pathway, aspartate => lysine (module M00016, complete in this genome)
1) L-Aspartate => 4-Phospho-L-aspartate. ATP + L-Aspartate <=> ADP + 4-Phospho-L-aspartate (R00480, EC 2.7.2.4). Catalysed by aspartate kinase: N8I86_20685.
2) 4-Phospho-L-aspartate => L-Aspartate 4-semialdehyde. L-Aspartate 4-semialdehyde + Orthophosphate + NADP+ <=> 4-Phospho-L-aspartate + NADPH + H+ (R02291, EC 1.2.1.11). Catalysed by aspartate-semialdehyde dehydrogenase: N8I86_20690.
3) L-Aspartate 4-semialdehyde => (2S,4S)-4-Hydroxy-2,3,4,5-tetrahydrodipicolinate. L-Aspartate 4-semialdehyde + Pyruvate <=> (2S,4S)-4-Hydroxy-2,3,4,5-tetrahydrodipicolinate + H2O (R10147, EC 4.3.3.7). Catalysed by 4-hydroxy-tetrahydrodipicolinate synthase: dapA (N8I86_10610).
4) (2S,4S)-4-Hydroxy-2,3,4,5-tetrahydrodipicolinate => 2,3,4,5-Tetrahydrodipicolinate. 2,3,4,5-Tetrahydrodipicolinate + NAD+ + H2O <=> (2S,4S)-4-Hydroxy-2,3,4,5-tetrahydrodipicolinate + NADH + H+ (R04198, EC 1.17.1.8). Catalysed by 4-hydroxy-tetrahydrodipicolinate reductase: dapB (N8I86_27680). Alternatively: 2,3,4,5-Tetrahydrodipicolinate + NADP+ + H2O <=> (2S,4S)-4-Hydroxy-2,3,4,5-tetrahydrodipicolinate + NADPH + H+ (R04199, EC 1.17.1.8). Catalysed by 4-hydroxy-tetrahydrodipicolinate reductase: dapB.
5) 2,3,4,5-Tetrahydrodipicolinate => N-Succinyl-2-L-amino-6-oxoheptanedioate. Succinyl-CoA + 2,3,4,5-Tetrahydrodipicolinate + H2O <=> CoA + N-Succinyl-2-L-amino-6-oxoheptanedioate (R04365, EC 2.3.1.117). Catalysed by 2,3,4,5-tetrahydropyridine-2,6-dicarboxylate N-succinyltransferase: dapD (N8I86_10635).
6) N-Succinyl-2-L-amino-6-oxoheptanedioate => N-Succinyl-LL-2,6-diaminoheptanedioate. N-Succinyl-LL-2,6-diaminoheptanedioate + 2-Oxoglutarate <=> N-Succinyl-2-L-amino-6-oxoheptanedioate + L-Glutamate (R04475, EC 2.6.1.17). Catalysed by acetylornithine/N-succinyldiaminopimelate aminotransferase: N8I86_08760.
7) N-Succinyl-LL-2,6-diaminoheptanedioate => LL-2,6-Diaminoheptanedioate. N-Succinyl-LL-2,6-diaminoheptanedioate + H2O <=> Succinate + LL-2,6-Diaminoheptanedioate (R02734, EC 3.5.1.18). Catalysed by succinyl-diaminopimelate desuccinylase: dapE (N8I86_24715), dapE (N8I86_37575).
8) LL-2,6-Diaminoheptanedioate <=> meso-2,6-Diaminoheptanedioate (R02735, EC 5.1.1.7). Catalysed by diaminopimelate epimerase: dapF (N8I86_27970).
9) meso-2,6-Diaminoheptanedioate => L-Lysine. meso-2,6-Diaminoheptanedioate <=> L-Lysine + CO2 (R00451, EC 4.1.1.20). Catalysed by diaminopimelate decarboxylase: lysA (N8I86_25785).

## Histidine biosynthesis, PRPP => histidine (module M00026, complete in this genome)
1) 5-Phospho-alpha-D-ribose 1-diphosphate => 1-(5-Phospho-D-ribosyl)-ATP. 1-(5-Phospho-D-ribosyl)-ATP + Diphosphate <=> ATP + 5-Phospho-alpha-D-ribose 1-diphosphate (R01071, EC 2.4.2.17). Catalysed by ATP phosphoribosyltransferase: hisG (N8I86_08000).
2) 1-(5-Phospho-D-ribosyl)-ATP => Phosphoribosyl-AMP. Reaction R04035.
3) Phosphoribosyl-AMP => 5-(5-Phospho-D-ribosylaminoformimino)-1-(5-phosphoribosyl)-imidazole-4-carboxamide. Phosphoribosyl-AMP + H2O <=> 5-(5-Phospho-D-ribosylaminoformimino)-1-(5-phosphoribosyl)-imidazole-4-carboxamide (R04037, EC 3.5.4.19). Catalysed by phosphoribosyl-AMP cyclohydrolase: hisI (N8I86_11455).
4) 5-(5-Phospho-D-ribosylaminoformimino)-1-(5-phosphoribosyl)-imidazole-4-carboxamide => N-(5'-Phospho-D-1'-ribulosylformimino)-5-amino-1-(5''-phospho-D-ribosyl)-4-imidazolecarboxamide. Reaction R04640.
5) N-(5'-Phospho-D-1'-ribulosylformimino)-5-amino-1-(5''-phospho-D-ribosyl)-4-imidazolecarboxamide => D-erythro-1-(Imidazol-4-yl)glycerol 3-phosphate. N-(5'-Phospho-D-1'-ribulosylformimino)-5-amino-1-(5''-phospho-D-ribosyl)-4-imidazolecarboxamide + L-Glutamine <=> D-erythro-1-(Imidazol-4-yl)glycerol 3-phosphate + 1-(5'-Phosphoribosyl)-5-amino-4-imidazolecarboxamide + L-Glutamate (R04558, EC 4.3.2.10). Catalysed by imidazole glycerol-phosphate synthase subunit HisF: hisF (N8I86_11480); imidazole glycerol-phosphate synthase subunit HisH: hisH (N8I86_11495).
6) D-erythro-1-(Imidazol-4-yl)glycerol 3-phosphate => 3-(Imidazol-4-yl)-2-oxopropyl phosphate. D-erythro-1-(Imidazol-4-yl)glycerol 3-phosphate <=> 3-(Imidazol-4-yl)-2-oxopropyl phosphate + H2O (R03457, EC 4.2.1.19). Catalysed by imidazoleglycerol-phosphate dehydratase: hisB (N8I86_11505).
7) 3-(Imidazol-4-yl)-2-oxopropyl phosphate => L-Histidinol phosphate. L-Histidinol phosphate + 2-Oxoglutarate <=> 3-(Imidazol-4-yl)-2-oxopropyl phosphate + L-Glutamate (R03243, EC 2.6.1.9). Catalysed by histidinol-phosphate aminotransferase: cobC (N8I86_10375).
8) L-Histidinol phosphate => L-Histidinol. L-Histidinol phosphate + H2O <=> L-Histidinol + Orthophosphate (R03013, EC 3.1.3.15). Catalysed by histidinol-phosphatase: hisN (N8I86_25120).
9) L-Histidinol => L-Histidinal. L-Histidinol + NAD+ <=> L-Histidinal + NADH + H+ (R03012, EC 1.1.1.23). Catalysed by histidinol dehydrogenase: hisD (N8I86_11515).
10) L-Histidinal => L-Histidine. L-Histidinal + H2O + NAD+ <=> L-Histidine + NADH + H+ (R01163, EC 1.1.1.23). Catalysed by histidinol dehydrogenase: hisD.

## Ornithine biosynthesis, glutamate => ornithine (module M00028, complete in this genome)
1) L-Glutamate => N-Acetyl-L-glutamate. Reaction R00259.
2) N-Acetyl-L-glutamate => N-Acetyl-L-glutamate 5-phosphate. ATP + N-Acetyl-L-glutamate <=> ADP + N-Acetyl-L-glutamate 5-phosphate (R02649, EC 2.7.2.8). Catalysed by acetylglutamate kinase: argB (N8I86_08765).
3) N-Acetyl-L-glutamate 5-phosphate => N-Acetyl-L-glutamate 5-semialdehyde. N-Acetyl-L-glutamate 5-semialdehyde + Orthophosphate + NADP+ <=> N-Acetyl-L-glutamate 5-phosphate + NADPH + H+ (R03443, EC 1.2.1.38). Catalysed by N-acetyl-gamma-glutamyl-phosphate reductase: argC (N8I86_08775).
4) N-Acetyl-L-glutamate 5-semialdehyde => N-Acetylornithine. N-Acetylornithine + 2-Oxoglutarate <=> N-Acetyl-L-glutamate 5-semialdehyde + L-Glutamate (R02283, EC 2.6.1.11). Catalysed by acetylornithine/N-succinyldiaminopimelate aminotransferase: N8I86_08760.
5) N-Acetylornithine => L-Ornithine. Reaction R00669 or R02282.

## Citrate cycle, first carbon oxidation, oxaloacetate => 2-oxoglutarate (module M00010, complete in this genome)
1) Oxaloacetate + Acetyl-CoA => Citrate. Citrate + CoA <=> Acetyl-CoA + H2O + Oxaloacetate (R00351, EC 2.3.3.1). Catalysed by citrate synthase: N8I86_21730.
2) Citrate => Isocitrate. Citrate <=> cis-Aconitate + H2O (R01325, EC 4.2.1.3). Catalysed by aconitate hydratase A / 2-methylisocitrate dehydratase: acnA (N8I86_28760). Then: Isocitrate <=> cis-Aconitate + H2O (R01900, EC 4.2.1.3). Catalysed by aconitate hydratase A / 2-methylisocitrate dehydratase: acnA. Alternatively: Citrate <=> Isocitrate (R01324, EC 4.2.1.3). Catalysed by aconitate hydratase A / 2-methylisocitrate dehydratase: acnA.
3) Isocitrate => 2-Oxoglutarate. Reaction R01899 then R00268 or R00267 or R00709.

## Proline biosynthesis, glutamate => proline (module M00015, complete in this genome)
1) L-Glutamate => L-Glutamyl 5-phosphate. ATP + L-Glutamate <=> ADP + L-Glutamyl 5-phosphate (R00239, EC 2.7.2.11). Catalysed by glutamate 5-kinase: proB (N8I86_14155).
2) L-Glutamyl 5-phosphate => L-Glutamate 5-semialdehyde. Reaction R03313.
3) L-Glutamate 5-semialdehyde => (S)-1-Pyrroline-5-carboxylate. L-Glutamate 5-semialdehyde <=> (S)-1-Pyrroline-5-carboxylate + H2O (R03314). Non-enzymatic.
4) (S)-1-Pyrroline-5-carboxylate => L-Proline. L-Proline + NADP+ <=> (S)-1-Pyrroline-5-carboxylate + NADPH + H+ (R01251, EC 1.5.1.2). Catalysed by pyrroline-5-carboxylate reductase: proC (N8I86_17965).

## Methionine biosynthesis, aspartate => homoserine => methionine (module M00017, partly present)
1) L-Aspartate => 4-Phospho-L-aspartate. Reaction R00480 (N8I86_20685), as in step 1 of module M00016.
2) 4-Phospho-L-aspartate => L-Aspartate 4-semialdehyde. Reaction R02291 (N8I86_20690), as in step 2 of module M00016.
3) L-Aspartate 4-semialdehyde => L-Homoserine. Reaction R01773 or R01775.
4) L-Homoserine => O-Succinyl-L-homoserine. Reaction R01777.
5) O-Succinyl-L-homoserine => L-Cystathionine. Reaction R03260.
6) From the product of step 3: L-Homoserine => O-Phospho-L-homoserine. ATP + L-Homoserine <=> ADP + O-Phospho-L-homoserine (R01771, EC 2.7.1.39). Catalysed by homoserine kinase: thrB (N8I86_25800).
7) O-Phospho-L-homoserine => L-Cystathionine. Reaction R13363.
8) L-Cystathionine => L-Homocysteine. L-Cystathionine + H2O <=> L-Homocysteine + Ammonia + Pyruvate (R01286, EC 4.4.1.13). Catalysed by cysteine-S-conjugate beta-lyase: N8I86_34860.
9) L-Homocysteine => L-Methionine. 5-Methyltetrahydrofolate + L-Homocysteine <=> Tetrahydrofolate + L-Methionine (R00946, EC 2.1.1.13). Catalysed by 5-methyltetrahydrofolate--homocysteine methyltransferase: metH (N8I86_09175).

## Phenylalanine biosynthesis, chorismate => phenylpyruvate => phenylalanine (module M00024, partly present)
1) Chorismate <=> Prephenate (R01715, EC 5.4.99.5). Catalysed by chorismate mutase: aroH (N8I86_09805).
2) Prephenate => Phenylpyruvate. Prephenate <=> Phenylpyruvate + H2O + CO2 (R01373, EC 4.2.1.51). Catalysed by prephenate dehydratase: pheA (N8I86_19405).
3) Phenylpyruvate => L-Phenylalanine. L-Phenylalanine + 2-Oxoglutarate <=> Phenylpyruvate + L-Glutamate (R00694, EC 2.6.1.9). Catalysed by histidinol-phosphate aminotransferase: cobC.

## Serine biosynthesis, glycerate-3P => serine (module M00020, partly present)
1) 3-Phospho-D-glycerate <=> 3-Phosphonooxypyruvate. 3-Phospho-D-glycerate + NAD+ <=> 3-Phosphonooxypyruvate + NADH + H+ (R01513, EC 1.1.1.95). Catalysed by D-3-phosphoglycerate dehydrogenase / 2-oxoglutarate reductase: serA (N8I86_26635).
2) 3-Phosphonooxypyruvate <=> O-Phospho-L-serine. O-Phospho-L-serine + 2-Oxoglutarate <=> 3-Phosphonooxypyruvate + L-Glutamate (R04173, EC 2.6.1.52). Catalysed by phosphoserine aminotransferase: serC (N8I86_21640).
3) O-Phospho-L-serine => L-Serine. Reaction R00582.

## Further reactions
- 2-Dehydro-3-deoxy-D-arabino-heptonate 7-phosphate => 3-Dehydroquinate. 2-Dehydro-3-deoxy-D-arabino-heptonate 7-phosphate <=> 3-Dehydroquinate + Orthophosphate (R03083, EC 4.2.3.4). Catalysed by 3-dehydroquinate synthase: aroB (N8I86_08275).
- 3-Dehydroquinate => 3-Dehydroshikimate. 3-Dehydroquinate <=> 3-Dehydroshikimate + H2O (R03084, EC 4.2.1.10). Catalysed by 3-dehydroquinate dehydratase II: aroQ (N8I86_10925).
- Shikimate 3-phosphate => 5-O-(1-Carboxyvinyl)-3-phosphoshikimate. Phosphoenolpyruvate + Shikimate 3-phosphate <=> Orthophosphate + 5-O-(1-Carboxyvinyl)-3-phosphoshikimate (R03460, EC 2.5.1.19). Catalysed by 3-phosphoshikimate 1-carboxyvinyltransferase: aroA (N8I86_25140).
- 5-O-(1-Carboxyvinyl)-3-phosphoshikimate => Chorismate. 5-O-(1-Carboxyvinyl)-3-phosphoshikimate <=> Chorismate + Orthophosphate (R01714, EC 4.2.3.5). Catalysed by chorismate synthase: aroC (N8I86_08285).
- Glycerone phosphate <=> D-Glyceraldehyde 3-phosphate. D-Glyceraldehyde 3-phosphate <=> Glycerone phosphate (R01015, EC 5.3.1.1). Catalysed by triosephosphate isomerase (TIM): tpiA (N8I86_10835).
- 2-Phospho-D-glycerate <=> Phosphoenolpyruvate. 2-Phospho-D-glycerate <=> Phosphoenolpyruvate + H2O (R00658, EC 4.2.1.11). Catalysed by enolase 1/2/3: eno (N8I86_22855).
- Phosphoenolpyruvate => Pyruvate. ATP + Pyruvate <=> ADP + Phosphoenolpyruvate (R00200, EC 2.7.1.40). Catalysed by pyruvate kinase: pyk (N8I86_11230), pyk (N8I86_26115).
- L-Methionine => S-Adenosyl-L-methionine. Orthophosphate + Diphosphate + S-Adenosyl-L-methionine <=> ATP + L-Methionine + H2O (R00177, EC 2.5.1.6). Catalysed by S-adenosylmethionine synthetase: metK (N8I86_08185), metK (N8I86_29710), metK (N8I86_35535).
- 1-(2-Carboxyphenylamino)-1-deoxy-D-ribulose 5-phosphate => Indoleglycerol phosphate. 1-(2-Carboxyphenylamino)-1-deoxy-D-ribulose 5-phosphate <=> Indoleglycerol phosphate + CO2 + H2O (R03508, EC 4.1.1.48). Catalysed by indole-3-glycerol phosphate synthase: trpC (N8I86_11430).
- Indoleglycerol phosphate => L-Tryptophan. L-Serine + Indoleglycerol phosphate <=> L-Tryptophan + D-Glyceraldehyde 3-phosphate + H2O (R02722, EC 4.2.1.20). Catalysed by tryptophan synthase alpha chain: trpA (N8I86_06475), trpA (N8I86_11415).
- D-Xylulose 5-phosphate <=> D-Ribulose 5-phosphate. D-Ribulose 5-phosphate <=> D-Xylulose 5-phosphate (R01529, EC 5.1.3.1). Catalysed by ribulose-phosphate 3-epimerase: rpe (N8I86_08160).
- O-Phospho-L-homoserine => L-Threonine. O-Phospho-L-homoserine + H2O <=> L-Threonine + Orthophosphate (R01466, EC 4.2.3.1). Catalysed by threonine synthase: thrC (N8I86_21405), thrC (N8I86_25795).
- D-Fructose 1,6-bisphosphate <=> D-Glyceraldehyde 3-phosphate. D-Fructose 1,6-bisphosphate <=> Glycerone phosphate + D-Glyceraldehyde 3-phosphate (R01068, EC 4.1.2.13). Catalysed by fructose-bisphosphate aldolase, class II: fbaA (N8I86_20565).
- (R)-2-Methylmalate => 2-Methylmaleate. (R)-2-Methylmalate <=> 2-Methylmaleate + H2O (R03896, EC 4.2.1.35). Catalysed by 3-isopropylmalate/(R)-2-methylmalate dehydratase large subunit: leuC (N8I86_26885); 3-isopropylmalate/(R)-2-methylmalate dehydratase small subunit: leuD (N8I86_26890).
- 2-Methylmaleate => D-erythro-3-Methylmalate. 2-Methylmaleate + H2O <=> D-erythro-3-Methylmalate (R03898, EC 4.2.1.35). Catalysed by 3-isopropylmalate/(R)-2-methylmalate dehydratase large subunit: leuC; 3-isopropylmalate/(R)-2-methylmalate dehydratase small subunit: leuD.
- 3-(4-Hydroxyphenyl)pyruvate => L-Tyrosine. L-Tyrosine + 2-Oxoglutarate <=> 3-(4-Hydroxyphenyl)pyruvate + L-Glutamate (R00734, EC 2.6.1.9). Catalysed by histidinol-phosphate aminotransferase: cobC.
- L-Arogenate => L-Phenylalanine. L-Arogenate <=> L-Phenylalanine + H2O + CO2 (R00691, EC 4.2.1.51). Catalysed by prephenate dehydratase: pheA.
- 3-Methyl-2-oxobutanoic acid => alpha-Isopropylmalate. alpha-Isopropylmalate + CoA <=> Acetyl-CoA + 3-Methyl-2-oxobutanoic acid + H2O (R01213, EC 2.3.3.13). Catalysed by 2-isopropylmalate synthase: leuA (N8I86_13830), cimA (N8I86_26725).
- alpha-Isopropylmalate => (2R,3S)-3-Isopropylmalate. (2R,3S)-3-Isopropylmalate <=> alpha-Isopropylmalate (R10170, EC 4.2.1.33). Catalysed by 3-isopropylmalate/(R)-2-methylmalate dehydratase large subunit: leuC; 3-isopropylmalate/(R)-2-methylmalate dehydratase small subunit: leuD.
- L-Aspartate => L-Asparagine. ATP + L-Aspartate + L-Glutamine + H2O <=> AMP + Diphosphate + L-Asparagine + L-Glutamate (R00578, EC 6.3.5.4). Catalysed by asparagine synthase (glutamine-hydrolysing): asnB (N8I86_04735).
- L-Glutamate => L-Glutamine. ATP + L-Glutamate + Ammonia <=> ADP + Orthophosphate + L-Glutamine (R00253, EC 6.3.1.2). Catalysed by glutamine synthetase: N8I86_12370.
- L-Glutamine => L-Glutamate. 2 L-Glutamate + NADP+ <=> L-Glutamine + 2-Oxoglutarate + NADPH + H+ (R00114, EC 1.4.1.13). Catalysed by glutamate synthase (NADPH) large chain: gltB (N8I86_11360).
- Glycine <=> L-Serine. 5,10-Methylenetetrahydrofolate + Glycine + H2O <=> Tetrahydrofolate + L-Serine (R00945, EC 2.1.2.1). Catalysed by glycine hydroxymethyltransferase: N8I86_23440, N8I86_26380.
- 2-Oxoglutarate <=> L-Glutamate. L-Alanine + 2-Oxoglutarate <=> Pyruvate + L-Glutamate (R00258, EC 2.6.1.2). Catalysed by alanine-synthesizing transaminase: N8I86_29635.
- (S)-1-Pyrroline-5-carboxylate => L-Proline. L-Proline + NAD+ <=> (S)-1-Pyrroline-5-carboxylate + NADH + H+ (R01248, EC 1.5.1.2). Catalysed by pyrroline-5-carboxylate reductase: proC.
- L-Histidinol => L-Histidine. L-Histidinol + 2 NAD+ + H2O <=> L-Histidine + 2 NADH + 2 H+ (R01158, EC 1.1.1.23). Catalysed by histidinol dehydrogenase: hisD.
- L-Leucine <=> 4-Methyl-2-oxopentanoate. L-Leucine + 2-Oxoglutarate <=> 4-Methyl-2-oxopentanoate + L-Glutamate (R01090, EC 2.6.1.42). Catalysed by branched-chain amino acid aminotransferase: N8I86_08525.

## Modules complete in this genome
- Valine/isoleucine biosynthesis, pyruvate => valine / 2-oxobutanoate => isoleucine (M00019)
- Histidine biosynthesis, PRPP => histidine (M00026)
- Ornithine biosynthesis, glutamate => ornithine (M00028)
- Ectoine biosynthesis, aspartate => ectoine (M00033)
- Citrate cycle, first carbon oxidation, oxaloacetate => 2-oxoglutarate (M00010)
- Glycolysis, core module involving three-carbon compounds (M00002)
- Pentose phosphate pathway, non-oxidative phase, fructose-6P => ribose-5P (M00007)
- Proline biosynthesis, glutamate => proline (M00015)
- Lysine biosynthesis, succinyl-DAP pathway, aspartate => lysine (M00016)
- Isoleucine biosynthesis, threonine => 2-oxobutanoate => isoleucine (M00570)
- Leucine biosynthesis, 2-oxoisovalerate => 2-oxoisocaproate (M00432)
